Genome-scale model of Yarrowia lipolytica W29 (yhong075-sketch/iyali26_gem): N-Glycan biosynthesis
Organism: Yarrowia lipolytica
12 reactions and 20 genes.

reaction | equation | compartment | EC | gene rule | PMID
R141: alpha 1,2-mannosyltransferase | beta-D-mannosyldiacetylchitobiosyldiphosphodolichol + GDP-alpha-D-mannose → alpha-D-mannosyl-beta-D-mannosyldiacetylchitobiosyldiphosphodolichol + GDP + H+_p+1 | Golgi apparatus | 2.4.1.132, 2.4.1.131, 2.4.1.257 | COBRAProtein159 [YALI1E37764g] or COBRAProtein157 [YALI1D11015g] or COBRAProtein155 [YALI1A06229g] or YALI1_B02637g [YALI1B02637g] or YALI1_E02413g [YALI1E02413g] or YALI1_F33246g [YALI1F33246g] | -
R173: beta-1,4 mannosyltransferase | GDP-alpha-D-mannose + N,N'-diacetylchitobiosyldiphosphodolichol → GDP + beta-D-mannosyldiacetylchitobiosyldiphosphodolichol | cytoplasm | 2.4.1.142 | COBRAProtein209 [YALI1E40471g] | -
R2177: Dolichyl-diphosphate phosphohydrolase | H2O + Dolichyl diphosphate → 3 H+_p+1 + phosphate + dolichyl phosphate | cytoplasm | 3.6.1.43 | YALI1_D26639g [YALI1D26639g] | -
R_DOLSYN: dehydrodolichyl diphosphate to dolichol (lumped dephosphorylation, polyprenol oxidation, polyprenal and dolichal reduction) | 2 H+_p+1 + NAD + Dehydrodolichol diphosphate + H2O + 2 NADPH → NADH + diphosphate + 2 NADP(+)_C21H28N7O17P3 + dolichol | cytoplasm | - | - | -
R287: dolichol kinase | CTP + dolichol → H+_p+1 + CDP + dolichyl phosphate | cytoplasm | 2.7.1.108 | YALI1_E22718g [YALI1E22718g] | -
R288: dolichyl-phosphate D-mannosyltransferase | GDP-alpha-D-mannose [cytoplasm] + dolichyl phosphate [cytoplasm] → GDP [cytoplasm] + dolichyl D-mannosyl phosphate [endoplasmic reticulum] | several | 2.4.1.83, 2.4.1.-, 2.4.1.32 | YALI1_D08050g [YALI1D08050g] and YALI1_B07538g [YALI1B07538g] and COBRAProtein288 [YALI1A19526g] | -
R289: dolichyl-phosphate-mannose--protein mannosyltransferase | dolichyl D-mannosyl phosphate → H+_p+1 + dolichyl phosphate + mannan | endoplasmic reticulum | 2.4.1.109 | YALI1_C32184g [YALI1C32184g] or COBRAProtein292 [YALI1E07121g] or YALI1_E18121g [YALI1E18121g] or YALI1_D13201g [YALI1D13201g] | -
R2102: GDPmannose:dolichyl-phosphate O-beta-D-mannosyltransferase | dolichyl phosphate + GDP-mannose → dolichyl D-mannosyl phosphate + GDP | endoplasmic reticulum | 2.4.1.83 | YALI1_D08050g [YALI1D08050g] and YALI1_B07538g [YALI1B07538g] and COBRAProtein288 [YALI1A19526g] | -
R2106: UDP-N-Acetyl-D-glucosamine:dolichyl-phosphate N-Acetyl-D-glucosamine phosphotransferase | dolichyl phosphate + UDP-N-acetyl-D-glucosamine ⇌ UMP + N-acetyl-D-glucosaminyldiphosphodolichol | endoplasmic reticulum | 2.7.8.15 | YALI1_B21618g [YALI1B21618g] | -
R2105: UDP-N-Acetyl-D-glucosamine:N-acetyl-D-glucosaminyl diphosphodolichol N-acetyl-D-glucosaminyltransferase | UDP-N-acetyl-D-glucosamine + N-acetyl-D-glucosaminyldiphosphodolichol → UDP + N,N-diacetylrhitobiosyldiphosphodolichol | endoplasmic reticulum | 2.4.1.141 | COBRAProtein1015 [YALI1B15180g] or YALI1_E39395g [YALI1E39395g] | -
R2138: UDPglucose:dolichyl-phosphate beta-D-glucosyltransferase | dolichyl phosphate + UDP-glucose ⇌ UDP + Dolichyl beta-D-glucosyl phosphate | endoplasmic reticulum | 2.4.1.117 | YALI1_D07696g [YALI1D07696g] | -
R2181: Dolichyl-diphosphate phosphohydrolase | H2O + Dolichyl diphosphate → 3 H+_p+1 + dolichyl phosphate + phosphate | endoplasmic reticulum | 3.6.1.43 | YALI1_D26639g [YALI1D26639g] | -

Genes: COBRAProtein159, COBRAProtein157, COBRAProtein155, YALI1_B02637g, YALI1_E02413g, YALI1_F33246g, COBRAProtein209, YALI1_E22718g, YALI1_D08050g, YALI1_B07538g, COBRAProtein288, YALI1_C32184g, COBRAProtein292, YALI1_E18121g, YALI1_D13201g, COBRAProtein1015, YALI1_E39395g, YALI1_B21618g, YALI1_D07696g, YALI1_D26639g